Two-component system - Limosilactobacillus fermentum CECT 5716
KEGG pathway lfr02020
Organism: Limosilactobacillus fermentum CECT 5716 (Prokaryotes > Bacteria > Bacilli > Limosilactobacillus)
Derived from the reference map by orthology, which does not show that the pathway is active here.
Class: Environmental Information Processing > Signal transduction

[Interactions and regulation (reference wiring, genes placed by orthology)]
- Oxygen is linked to LC40_0693 [nreB] (relation type not given).

[Genes]
- LC40_0798: Phosphate ABC transporter substrate-binding component [K02040]
- LC40_0013: S1 family peptidase [K04771; EC 3.4.21.107]
- LC40_0009: Sensor protein [K07652; EC 2.7.13.3]
- LC40_0001: Chromosomal replication initiator protein dnaA [K02313]
- LC40_0046: D-alanine--poly(Phosphoribitol) ligase [K03367; EC 6.1.1.13]
- LC40_0045: D-alanyl transfer protein [K03739]
- LC40_0044: D-alanine transfer protein DltD [K03740]
- LC40_0986: Protein of hypothetical function DUF470 [K14205; EC 2.3.2.3]
- LC40_0835: Two-component sensor histidine kinase [K18940; EC 2.7.13.3]
- LC40_0602: Oxalate-formate antiporter [K08177]
- LC40_0690: Nitrate reductase alpha subunit [K00370; EC 1.7.5.1, 1.7.99.-]
- LC40_0689: Nitrate reductase beta subunit [K00371; EC 1.7.5.1, 1.7.99.-]
- LC40_0693: Sensor histidine kinase [K07683; EC 2.7.13.3]
- LC40_0823: Glutamine synthetase, type I [K01915; EC 6.3.1.2]
- LC40_0643: Acetyl-CoA acetyltransferase [K00626; EC 2.3.1.9]
- LC40_0213: Two-component response regulator [K07719]
- LC40_0197: Cytochrome [K00425; EC 7.1.1.7]
- ubiquinol: oxidase subunit I [K00425, K00426; EC 7.1.1.7, 7.1.1.7]
- LC40_0198: Cytochrome [K00426; EC 7.1.1.7]
